Glyoxylate and dicarboxylate metabolism in Campylobacter jejuni
Subsystem of 2572075.3 (emmamglass/PATHGENN), a genome-scale metabolic model of Campylobacter jejuni. It holds 8 reactions and 19 genes.
The model file names no subsystems; reactions are grouped by the subsystem or pathway that their identifiers have in BiGG, VMH, KEGG or MetaCyc, so a group may be only a fragment of its pathway.
Gene identifiers with a prefix, such as cje:Cj0790, appear to be sequence matches in KEGG and can belong to other species.

- H2O + 10-Formyltetrahydrofolate <=> Formate + H+ + Tetrahydrofolate in the cytosol. Formyltetrahydrofolate Hydrolase (EC 3.5.1.10), encoded by cje:Cj0790.
- Formate + NAD => NADH + CO2 in the cytosol. Nad+ Oxidoreductase (EC 1.17.1.9, 1.2.1.2), encoded by chyo:CHH_1521 or cjz:M635_03250 or cjj:CJJ81176_1504 or cje:Cj1509c or cje:Cj1510c or ars:ADJ73_15355.
- 2 H2O2 => 2 H2O + O2 in the cytosol. CAT (EC 1.11.1.21, 1.11.1.6), encoded by cju:C8J_1303.
- 2-Phosphoglycolate + H2O => Phosphate + Glycolate in the cytosol. Phosphoglycolate Phosphatase, Glyoxysomal (EC 3.1.3.18), encoded by cjl:PJ17_06300 or cje:Cj1477c.
- Glycolate + NAD <=> Glyoxalate + NADH + H+ in the cytosol. Glycolate dehydrogenase (NAD) (EC 1.1.1.26, 1.1.1.29, 1.1.99.14), encoded by cjer:H730_02425.
- O2 + Glycolate => H2O2 + Glyoxalate in the cytosol. (S)-2-Hydroxy-Acid Oxidase (EC 1.1.3.15), encoded by dao:Desac_0637 or cji:CJSA_1151 or dhd:Dhaf_0706 or ftq:RO31_1351 or cjp:A911_04780.
- H2O + NAD + Glycolaldehyde => NADH + 2 H+ + Glycolate in the cytosol. Glycolaldehyde Dehydrogenase (EC 1.2.1.21), encoded by cjs:CJS3_0481 or cjb:BN148_0490.
- Ethylmalonyl-CoA <=> (2R)-ethylmalonyl-CoA in the cytosol. (2S)-ethylmalonyl-CoA epimerase (EC 5.1.99.1), encoded by cjb:BN148_1301.